Pentose and glucuronate interconversions in Mycobacterium tuberculosis KZN 605
Subsystem of Path2Models BMID000000142107, a genome-scale metabolic model of Mycobacterium tuberculosis KZN 605. It holds 4 reactions and 4 genes.
The model assigns no subsystems; reactions are grouped by the KEGG pathway of their KEGG reaction, so a group may be only a fragment of its pathway. Arrows are two-way because the pipeline did not curate directions.

reaction | equation | compartment | EC | gene rule | PMID
MNXR4653_i: D-Ribulose-5-phosphate 3-epimerase | D-xylulose 5-phosphate(2-) <=> D-ribulose 5-phosphate(2-) | intracellular | 5.1.3.1 | TBXG_002551 | -
MNXR35620_i: ATP:D-xylulose 5-phosphotransferase | H(+) + D-xylulose 5-phosphate(2-) + ADP <=> ATP + D-Xylulose | intracellular | 2.7.1.17 | TBXG_000736 | -
MNXR37123_i: UTP:alpha-D-glucose-1-phosphate uridylyltransferase | H(+) + diphosphate(3-) + UDP-D-glucose(2-) <=> H(+) + UTP (3-) + alpha-D-glucose 1-phosphate(2-) | intracellular | 2.7.7.9 | TBXG_002975 | -
MNXR24865_i: UDP-glucose:NAD+ 6-oxidoreductase | H2O + UDP-D-glucose(2-) + 2 NAD(+) <=> 3 H(+) + 2 NADH(2-) + UDP-alpha-D-glucuronate(3-) | intracellular | 1.1.1.22 | TBXG_000325 | -